One subsystem of 1512.0 (lanl/friendlyNets), a genome-scale metabolic model of [Clostridium] symbiosum: 7 reactions and 7 genes.
The model file names no subsystems; reactions are grouped by the subsystem or pathway that their identifiers have in BiGG, VMH, KEGG or MetaCyc, so a group may be only a fragment of its pathway.

1. UDP-N-acetylmuramoyl-L-alanyl-D-glutamyl-L-lysine:alanyl-D-alanine, EC 6.3.2.10
   Ala-Ala + UDP-N-acetylmuramoyl-L-alanyl-gamma-D-glutamyl-L-lysine + ATP => ADP + Phosphate + H+ + UDPMurAc(oyl-L-Ala-D-gamma-Glu-L-Lys-D-Ala-D-Ala)  (cytosol)
   Genes: BDF24312.1

2. UDPMurAc(oyl-L-Ala-D-gamma-Glu-L-Lys-D-Ala-D-Ala):undecaprenyl-phosphate phospho-N-acetylmuramoyl-pentapeptide-transferase, EC 2.7.8.13
   Undecaprenylphosphate + UDPMurAc(oyl-L-Ala-D-gamma-Glu-L-Lys-D-Ala-D-Ala) <=> MurAc(oyl-L-Ala-D-gamma-Glu-L-Lys-D-Ala-D-Ala)-diphospho- undecaprenol + UMP  (cytosol)
   Genes: BDF23771.1

3. UDP-N-acetylmuramoyl-L-alanyl-gamma-D-glutamyl-meso-2,6-diaminopimeloyl-D-alanyl-D-alanine:undecaprenyl-phosphate phospho-N-acetylmuramoyl-pentapeptide-transferase, EC 2.7.8.13
   UDP-N-acetylmuramoyl-L-alanyl-D-glutamyl-6-carboxy-L-lysyl-D-alanyl- D-alanine + Undecaprenylphosphate <=> UMP + Undecaprenyl-diphospho-N-acetylmuramoyl-L-alanyl-D-glutamyl-meso-2-6-diaminopimeloyl-D-alanyl-D-alanine  (cytosol)
   Genes: BDF23771.1

4. UDP-N-acetyl-D-glucosamine:undecaprenyl-diphospho-N-acetylmuramoyl-L-alanyl-gamma-D-glutamyl-meso-2,6-diaminopimeloyl-D-alanyl-D-alanine 4-beta-N-acetylglucosaminlytransferase, EC 2.4.1.227
   UDP-N-acetylglucosamine + Undecaprenyl-diphospho-N-acetylmuramoyl-L-alanyl-D-glutamyl-meso-2-6-diaminopimeloyl-D-alanyl-D-alanine <=> UDP + Undecaprenyl-diphospho-N-acetylmuramoyl--N-acetylglucosamine-L-ala-D-glu-meso-2-6-diaminopimeloyl-D-ala-D-ala  (cytosol)
   Genes: BDF22188.1

5. UDP-N-acetyl-D-glucosamine:N-acetyl-alpha-D-muramyl(oyl-L-Ala-gamma-D-Glu-L-Lys-D-Ala-D-Ala)-diphosphoundecaprenol 4-beta-N-acetylglucosaminlytransferase, EC 2.4.1.227
   UDP-N-acetylglucosamine + MurAc(oyl-L-Ala-D-gamma-Glu-L-Lys-D-Ala-D-Ala)-diphospho- undecaprenol <=> UDP + Undecaprenyl-diphospho-N-acetylmuramoyl-(N-acetylglucosamine)-L-alanyl-gamma-D-glutamyl-L-lysyl-D-alanyl-D-alanine  (cytosol)
   Genes: BDF22188.1

6. Undecaprenyl-diphospho-N-acetylmuramoyl-(N-acetylglucosamine)-L-alanyl-gamma-D-glutamyl-L-lysyl-D-alanyl-D-alanine:ammonia ligase (ADP-forming), EC 6.3.5.-
   Undecaprenyl-diphospho-N-acetylmuramoyl-(N-acetylglucosamine)-L-alanyl-gamma-D-glutamyl-L-lysyl-D-alanyl-D-alanine + ATP + NH3 => Undecaprenyl-diphospho-N-acetylmuramoyl-(N-acetylglucosamine)-L-alanyl-D-isoglutaminyl-L-lysyl-D-alanyl-D-alanine + ADP + Phosphate + H+  (cytosol)
   Genes: BDF25224.1 or BDF24679.1

7. Undecaprenyl-diphosphate phosphohydrolase, EC 3.6.1.27
   H2O + Bactoprenyl diphosphate => Phosphate + 2 H+ + Undecaprenylphosphate  (cytosol)
   Genes: BDF22665.1 or BDF22798.1

Genes: BDF22188.1, BDF23771.1, BDF25224.1, BDF24679.1, BDF24312.1, BDF22665.1, BDF22798.1

Subsystem: Peptidoglycan biosynthesis